beta-Alanine metabolism - Mycobacterium intracellulare subsp. chimaera
KEGG pathway mchi00410
Organism: Mycobacterium intracellulare subsp. chimaera (Prokaryotes > Bacteria > Actinomycetota > Mycobacterium)
Projected from a reference pathway through KEGG orthologs, so not all of it need apply to this organism.
Class: Metabolism > Metabolism of other amino acids

Reactions:
* Propanoyl-CoA <=> Propenoyl-CoA. Propanoyl-CoA + Oxygen <=> Propenoyl-CoA + Hydrogen peroxide (R12356, EC 1.3.3.6). Catalysed by acyl-CoA oxidase: AN480_10415.
* Propenoyl-CoA <=> 3-Hydroxypropionyl-CoA. 3-Hydroxypropionyl-CoA <=> Propenoyl-CoA + H2O (R03045, EC 4.2.1.17). Catalysed by enoyl-CoA hydratase: AN480_06590, AN480_08590, AN480_16445, AN480_19710; 3-hydroxyacyl-CoA dehydrogenase / enoyl-CoA hydratase / 3-hydroxybutyryl-CoA epimerase: AN480_05415.
* 3-Oxopropanoate => Acetyl-CoA. 3-Oxopropanoate + CoA + NAD+ <=> Acetyl-CoA + CO2 + NADH + H+ (R00705, EC 1.2.1.18, 1.2.1.27). Catalysed by malonate-semialdehyde dehydrogenase (acetylating) / methylmalonate-semialdehyde dehydrogenase: AN480_22510.
* 3-Oxopropanoate => Acetyl-CoA. 3-Oxopropanoate + CoA + NADP+ <=> Acetyl-CoA + CO2 + NADPH + H+ (R00706, EC 1.2.1.18). Catalysed by malonate-semialdehyde dehydrogenase (acetylating) / methylmalonate-semialdehyde dehydrogenase: AN480_22510.
* beta-Alanine <=> 3-Oxopropanoate. beta-Alanine + 2-Oxoglutarate <=> 3-Oxopropanoate + L-Glutamate (R00908, EC 2.6.1.19). Catalysed by 4-aminobutyrate aminotransferase / (S)-3-amino-2-methylpropionate transaminase / 5-aminovalerate transaminase: AN480_17545.
* beta-Alanine => Pantothenate. ATP + (R)-Pantoate + beta-Alanine <=> AMP + Diphosphate + Pantothenate (R02473, EC 6.3.2.1). Catalysed by pantoate--beta-alanine ligase: AN480_02315.
* L-Aspartate => beta-Alanine. L-Aspartate <=> beta-Alanine + CO2 (R00489, EC 4.1.1.11, 4.1.1.15). Catalysed by aspartate 1-decarboxylase: AN480_02320; glutamate decarboxylase: AN480_22285.
* 3-Aminopropanal => beta-Alanine. 3-Aminopropanal + NAD+ + H2O <=> beta-Alanine + NADH + H+ (R00904, EC 1.2.1.3). Catalysed by aldehyde dehydrogenase (NAD+): AN480_03015, AN480_05160, AN480_09620, AN480_26115, AN480_25810, AN480_25295, AN480_05245, AN480_09790, AN480_23300, AN480_14990, AN480_06985, AN480_07280, AN480_20955, AN480_08410, AN480_17955, AN480_10725.
* 4-Aminobutyraldehyde => 4-Aminobutanoate. 4-Aminobutyraldehyde + NAD+ + H2O <=> 4-Aminobutanoate + NADH + H+ (R02549, EC 1.2.1.3). Catalysed by aldehyde dehydrogenase (NAD+): AN480_03015, AN480_05160, AN480_09620, AN480_26115, AN480_25810, AN480_25295, AN480_05245, AN480_09790, AN480_23300, AN480_14990, AN480_06985, AN480_07280, AN480_20955, AN480_08410, AN480_17955, AN480_10725.
